Glycerophospholipid metabolism in an organism or community that the file does not name
Subsystem of AAA028I14 (joshamilton/Hamilton_acI_2017), a genome-scale metabolic model of an organism or community that the file does not name. It holds 4 reactions and 2 genes.
The model file names no subsystems; reactions are grouped by the subsystem or pathway that their identifiers have in BiGG, VMH, KEGG or MetaCyc, so a group may be only a fragment of its pathway.

1. sn-Glycero-3-phosphoethanolamine glycerophosphohydrolase, EC 3.1.4.2, 3.1.4.46
   Glycerophosphoethanolamine → Glycerol-3-phosphate + Aminoethanol  (cytosol)
   Genes: AAA028I14_CDS_223

2. sn-Glycerol-3-phosphate:NADP+ 2-oxidoreductase, EC 1.1.1.94
   Glycerol-3-phosphate ⇌ Glycerone-phosphate  (cytosol)
   Genes: AAA028I14_CDS_1367

3. sn-Glycerol-3-phosphate:NAD+ 2-oxidoreductase, EC 1.1.1.8, 1.1.1.94
   Glycerol-3-phosphate ⇌ Glycerone-phosphate  (cytosol)
   Genes: AAA028I14_CDS_1367

4. sn-Glycero-3-phosphocholine glycerophosphohydrolase, EC 3.1.4.2, 3.1.4.46
   Glycerophosphocholine → Glycerol-3-phosphate + Choline  (cytosol)
   Genes: AAA028I14_CDS_223

Genes: AAA028I14_CDS_223, AAA028I14_CDS_1367